Path2Models BMID000000140374: Zeatin biosynthesis
Organism: Pantoea ananatis (strain LMG 20103)
1 reaction and 1 gene.
The model assigns no subsystems; reactions are grouped by the KEGG pathway of their KEGG reaction, so a group may be only a fragment of its pathway. Arrows are two-way because the pipeline did not curate directions.

- Dimethylallyl diphosphate + polynucleotide ⇌ diphosphate(3-) + tRNA containing 6-isopentenyladenosine in the intracellular. delta2-isopentenyl-diphosphate:tRNA isopentenyltransferase (EC 2.5.1.75, 2.5.1.8), encoded by PANA_3538.